Fatty acid oxidation in Escherichia coli EC1734
Subsystem of AGORA2 Escherichia coli EC1734, a genome-scale metabolic model of Escherichia coli EC1734, version 2.01. It holds 21 reactions and 23 genes.

1. acetyl-CoA C-acyltransferase (butanoyl-CoA) (r) (ACACT2r), EC 2.3.1.16
   Acetyl-CoA + Butanoyl-CoA <=> 3-Oxohexanoyl-CoA + CoA  (cytosol)
   Genes: (ECEC1734_RS10655 or WP_000531969.1 or ECEC1734_RS02245 or WP_000438736.1) or (ECEC1734_RS07895 or WP_000656027.1 or ECEC1734_RS02245 or ECEC1734_RS10655)

2. acetyl-CoA C-acyltransferase (hexanoyl-CoA) (r) (ACACT3r), EC 2.3.1.16
   Acetyl-CoA + Hexanoyl-CoA (n-C6:0CoA) <=> 3-Oxooctanoyl-CoA + CoA  (cytosol)
   Genes: WP_000531969.1 or WP_000438736.1 or ECEC1734_RS02245 or ECEC1734_RS10655

3. acetyl-CoA C-acyltransferase (octanoyl-CoA) (r) (ACACT4r), EC 2.3.1.16
   Acetyl-CoA + Octanoyl-CoA (n-C8:0CoA) <=> 3-Oxodecanoyl-CoA + CoA  (cytosol)
   Genes: WP_000531969.1 or ECEC1734_RS02245 or WP_000438736.1 or ECEC1734_RS10655

4. acetyl-CoA C-acyltransferase (decanoyl-CoA) (r) (ACACT5r), EC 2.3.1.16
   Acetyl-CoA + Decanoyl-CoA (n-C10:0CoA) <=> 3-Oxododecanoyl-CoA + CoA  (cytosol)
   Genes: ECEC1734_RS10655 or ECEC1734_RS02245 or WP_000438736.1 or WP_000531969.1

5. acetyl-CoA C-acyltransferase (dodecanoyl-CoA) (r) (ACACT6r), EC 2.3.1.16
   Acetyl-CoA + Dodecanoyl-CoA (n-C12:0CoA) <=> 3-Oxotetradecanoyl-CoA + CoA  (cytosol)
   Genes: ECEC1734_RS02245 or WP_000438736.1 or WP_000531969.1 or ECEC1734_RS10655

6. acetyl-CoA C-acyltransferase (tetradecanoyl-CoA) (r) (ACACT7r), EC 2.3.1.16
   Acetyl-CoA + Tetradecanoyl-CoA (n-C14:0CoA) <=> 3-oxopalmitoyl-CoA(4-) + CoA  (cytosol)
   Genes: WP_000531969.1 or WP_000438736.1 or ECEC1734_RS02245 or ECEC1734_RS10655

7. O-Acylcarnitine acylhydrolase (ACAH)
   H2O + O-Acylcarnitine <=> R total + L-Carnitine + H+  (cytosol)
   Genes: WP_000815433.1 or ECEC1734_RS21465

8. crotonobetainyl-CoA: carnitine CoA transferase (CRNCBCT), EC 2.8.3.21
   L-Carnitine + crotonobetainyl-CoA <=> L-Carnitinyl-CoA + crotonobetaine  (cytosol)
   Genes: ECEC1734_RS24505

9. Butyrobetainyl-CoA conversion to crotonobetainyl-CoA (BBTCOAOX)
   gamma-butyrobetainyl-CoA + NAD+ <=> crotonobetainyl-CoA + H+ + NADH  (cytosol)

10. Acylcoa Hydrolase, Cis, Cis-11, 14-Eicosadienoyl Coenzyme A (CE4843HYDc)
   cis,cis-11,14-eicosadienoyl-CoA + H2O => CoA + Cis,Cis-11,14-Eicosadienoic Acid + H+  (cytosol)
   Genes: ECEC1734_RS11545 or ECEC1734_RS22765

11. (13Z,16Z)-Docosadi-13,16-enoyl-CoA hydrolase (DCOAH)
   (13Z,16Z)-Docosadi-13,16-enoyl-CoA + H2O <=> CoA + 13,16-Docosadienoic acid + 2 H+  (cytosol)
   Genes: ECEC1734_RS11545 or ECEC1734_RS22765

12. fatty-acyl-ACP hydrolase (FA80ACPHi), EC 3.1.2.21
   H2O + Octanoyl-ACP (n-C8:0ACP) => acyl carrier protein + H+ + octanoate (n-C8:0)  (cytosol)
   Genes: ECEC1734_RS11545 or ECEC1734_RS22765

13. Acetyl Coenzyme A Acp Transacylase (ACOATA), EC 2.3.1.38
   acyl carrier protein + Acetyl-CoA <=> Acetyl-ACP + CoA  (cytosol)
   Genes: (ECEC1734_RS19145 or ECEC1734_RS18355) and ECEC1734_RS18375

14. fatty-acyl-ACP hydrolase (FAACPH)
   Decanoyl-ACP (n-C10:0ACP) + H2O <=> acyl carrier protein + caprate + H+  (cytosol)
   Genes: ECEC1734_RS11545 or ECEC1734_RS22765

15. Malonyl Coenzyme A-Acp Transacylase (MCOATA), EC 2.3.1.85
   acyl carrier protein + Malonyl-CoA <=> CoA + Malonyl-[acyl-carrier protein]  (cytosol)
   Genes: ECEC1734_RS19140 or ECEC1734_RS18370 or ECEC1734_RS28925

16. (3S)-3-Hydroxyacyl-CoA:NAD+ oxidoreductase (HACLCOAOR)
   (S)-3-Hydroxyacyl-CoA + NAD+ <=> 3-Oxoacyl-CoA + H+ + NADH  (cytosol)
   Genes: ECEC1734_RS10660 or ECEC1734_RS02240

17. Palmitoyl Coenzyme A Hydrolase (HMR_0366), EC 3.1.2.2
   clupanodonyl CoA + H2O => clupanodonic acid + CoA + H+  (cytosol)
   Genes: ECEC1734_RS22765 or ECEC1734_RS11545

18. Palmitoyl Coenzyme A Hydrolase (HMR_0382), EC 3.1.2.2
   11Z,14Z,17Z-Eicosatrienoyl Coenzyme A + H2O => 11,14,17-Eicosatrienoic acid + CoA + H+  (cytosol)
   Genes: ECEC1734_RS22765 or ECEC1734_RS11545

19. Palmitoyl Coenzyme A Hydrolase (HMR_0414), EC 3.1.2.2
   adrenyl coenzyme A + H2O => adrenic acid + CoA + H+  (cytosol)
   Genes: ECEC1734_RS22765 or ECEC1734_RS11545

20. Palmitoyl-CoA:retinol O-acyltransferase (PCOAAT)
   O2 + Palmitoyl-CoA (n-C16:0CoA) + All-trans-Retinol => Retinyl Palmitate + CoA + H2O  (cytosol)
   Genes: WP_000582946.1 or WP_000086716.1 or ECEC1734_RS10870

21. (5-Glutamyl)-Peptide:Amino-Acid 5-Glutamyltransferase Arachidonic Acid Metabolism (r0641), EC 3.4.19.14
   H2O + leukotriene C4(2-) <=> L-glutamate + Leukotriene D4  (cytosol)
   Genes: WP_000568414.1

Genes: ECEC1734_RS10655, WP_000531969.1, ECEC1734_RS02245, WP_000438736.1, ECEC1734_RS07895, WP_000656027.1, WP_000815433.1, ECEC1734_RS21465, ECEC1734_RS19145, ECEC1734_RS18355, ECEC1734_RS18375, ECEC1734_RS11545, ECEC1734_RS22765, ECEC1734_RS24505, ECEC1734_RS10660, ECEC1734_RS02240, ECEC1734_RS19140, ECEC1734_RS18370, ECEC1734_RS28925, WP_000582946.1, WP_000086716.1, ECEC1734_RS10870, WP_000568414.1